KBase model GCF_001262015.1: Pentose phosphate pathway
Organism: Prevotella fusca JCM 17724
7 reactions and 7 genes.
The model file names no subsystems; reactions are grouped by the subsystem or pathway that their identifiers have in BiGG, VMH, KEGG or MetaCyc, so a group may be only a fragment of its pathway.

1. ATP:D-ribose 5-phosphotransferase, EC 2.7.1.15
   ATP + D-Ribose <=> ADP + H+ + ribose-5-phosphate  (cytosol)
   Genes: ADJ77_RS04440

2. D-ribose-5-phosphate aldose-ketose-isomerase, EC 5.3.1.6
   ribose-5-phosphate <=> D-Ribulose5-phosphate  (cytosol)
   Genes: ADJ77_RS07835

3. D-Ribulose-5-phosphate 3-epimerase, EC 5.1.3.1
   D-Ribulose5-phosphate <=> D-Xylulose5-phosphate  (cytosol)
   Genes: ADJ77_RS03485

4. Sedoheptulose-7-phosphate:D-glyceraldehyde-3-phosphate glycolaldehyde transferase, EC 2.2.1.1
   Glyceraldehyde3-phosphate + Sedoheptulose7-phosphate <=> ribose-5-phosphate + D-Xylulose5-phosphate  (cytosol)
   Genes: ADJ77_RS07840

5. ATP:D-ribose-5-phosphate diphosphotransferase, EC 2.7.6.1
   ATP + ribose-5-phosphate <=> AMP + H+ + PRPP  (cytosol)
   Genes: ADJ77_RS11350 and ADJ77_RS09615

6. 2-deoxy-D-ribose-5-phosphate acetaldehyde-lyase (D-glyceraldehyde-3-phosphate-forming), EC 4.1.2.4
   deoxyribose-5-phosphate <=> Acetaldehyde + Glyceraldehyde3-phosphate  (cytosol)
   Genes: ADJ77_RS06315

7. Deoxyribokinase, EC 2.7.1.15
   ADP + H+ + deoxyribose-5-phosphate <=> ATP + Thyminose  (cytosol)
   Genes: ADJ77_RS04440